ecModel (SysBioChalmers/EnzymeConstrained_humanModels): Drug metabolism (part 3 of 6)
Organism: Homo sapiens
1076 reactions and 55 genes.

reaction | equation | compartment | EC | gene rule | PMID
oxidation of 6-exomethylene simvastatin to 6-beta-hydroxy methyl simvastatin (No1) | 2.1786e-05 prot_P10635 [extracellular] + pmet_6HMSMVhep [endoplasmic reticulum] => H2O2 [endoplasmic reticulum] + NADP+ [endoplasmic reticulum] + 6'-beta-hydroxy-methyl-simvastatin-lactone form [endoplasmic reticulum] | several | - | CYP2D6 | -
6HMSMVitr (reversible) | 6'-beta-hydroxy-methyl-simvastatin-lactone form [endoplasmic reticulum] => 6'-beta-hydroxy-methyl-simvastatin-lactone form [cytosol] | several | - | - | -
6HMSMVitr | 6'-beta-hydroxy-methyl-simvastatin-lactone form [cytosol] => 6'-beta-hydroxy-methyl-simvastatin-lactone form [endoplasmic reticulum] | several | - | - | -
conversion of 6-beta-hydroxy-methyl simvastatin lactone to acid form (No1) | H2O [cytosol] + 6'-beta-hydroxy-methyl-simvastatin-lactone form [cytosol] + 2.2011e-08 prot_Q15166 [extracellular] => H+ [cytosol] + 6'-beta-hydroxy-methyl-simvastatin-acid form [cytosol] | several | - | PON3 | -
efflux of 6-beta-hydroxy-methyl-simvastatin-acid into bile | ATP [cytosol] + H2O [cytosol] + 6'-beta-hydroxy-methyl-simvastatin-acid form [cytosol] => ADP [cytosol] + H+ [cytosol] + Pi [cytosol] + 6'-beta-hydroxy-methyl-simvastatin-acid form [extracellular] | several | - | - | -
oxidation of 6-exomethylene simvastatin to 6-beta-hydroxy methyl simvastatin (No2) | 2.1786e-05 prot_P20815 [extracellular] + pmet_6HMSMVhep [endoplasmic reticulum] => H2O2 [endoplasmic reticulum] + NADP+ [endoplasmic reticulum] + 6'-beta-hydroxy-methyl-simvastatin-lactone form [endoplasmic reticulum] | several | - | CYP3A5 | -
oxidation of 6-exomethylene simvastatin to 6-beta-hydroxy methyl simvastatin (No3) | 2.1786e-05 prot_P10632 [extracellular] + pmet_6HMSMVhep [endoplasmic reticulum] => H2O2 [endoplasmic reticulum] + NADP+ [endoplasmic reticulum] + 6'-beta-hydroxy-methyl-simvastatin-lactone form [endoplasmic reticulum] | several | - | CYP2C8 | -
oxidation of 6-exomethylene simvastatin to 6-beta-hydroxy methyl simvastatin (No4) | 2.1786e-05 prot_P08684 [extracellular] + pmet_6HMSMVhep [endoplasmic reticulum] => H2O2 [endoplasmic reticulum] + NADP+ [endoplasmic reticulum] + 6'-beta-hydroxy-methyl-simvastatin-lactone form [endoplasmic reticulum] | several | - | CYP3A4 | -
oxidation of simvastatin to 6-exomethylene lactone form (No2) | 2.1786e-05 prot_P20815 [extracellular] + pmet_6MSMVhep [endoplasmic reticulum] => 2 H2O [endoplasmic reticulum] + NADP+ [endoplasmic reticulum] + 6'-exomethylene-simvastatin-lactone form [endoplasmic reticulum] | several | - | CYP3A5 | -
oxidation of simvastatin to 6-exomethylene lactone form (No3) | 2.1786e-05 prot_P10632 [extracellular] + pmet_6MSMVhep [endoplasmic reticulum] => 2 H2O [endoplasmic reticulum] + NADP+ [endoplasmic reticulum] + 6'-exomethylene-simvastatin-lactone form [endoplasmic reticulum] | several | - | CYP2C8 | -
oxidation of simvastatin to 6-exomethylene lactone form (No4) | 2.1786e-05 prot_P08684 [extracellular] + pmet_6MSMVhep [endoplasmic reticulum] => 2 H2O [endoplasmic reticulum] + NADP+ [endoplasmic reticulum] + 6'-exomethylene-simvastatin-lactone form [endoplasmic reticulum] | several | - | CYP3A4 | -
beta-glucuronidation of simvastatin-acyl-glucuronide to simvastatin dihydroxy acid form (No1) | H2O [endoplasmic reticulum] + simvastatin-acyl-glucuronide [endoplasmic reticulum] + 1.0064e-06 prot_P08236 [extracellular] => glucuronate [endoplasmic reticulum] + H+ [endoplasmic reticulum] + simvastatin dihydroxy acid form [endoplasmic reticulum] | several | - | GUSB | -
glucuronidation of the open acid form of simvastatin (No2) | 1.9399e-07 prot_P35503 [extracellular] + pmet_SMVGLUChep [endoplasmic reticulum] => UDP [endoplasmic reticulum] + simvastatin-acyl-glucuronide [endoplasmic reticulum] | several | - | UGT1A3 | -
exit of rosuvastatin into hepatic vein (reversible) | rosuvastatin [extracellular] => rosuvastatin [cytosol] | several | - | - | -
efflux of rosuvastatin by BCRP from the enterocytes into lumen | ATP [cytosol] + H2O [cytosol] + rosuvastatin [cytosol] => ADP [cytosol] + H+ [cytosol] + Pi [cytosol] + rosuvastatin [extracellular] | several | - | ABCG2 | -
exit of rosuvastatin into hepatic vein | rosuvastatin [cytosol] => rosuvastatin [extracellular] | several | - | - | -
RSVitr | rosuvastatin [cytosol] => rosuvastatin [endoplasmic reticulum] | several | - | - | -
glucuronidation of rosuvastatin in hepatocytes | 2 UDP-glucuronate + rosuvastatin => 2 UDP + rosuvastatin-glucuronide | endoplasmic reticulum | - | - | -
spontaneous conversion to rosuvastatin-5S-lactone in hepatocytes | rosuvastatin-glucuronide => 2 glucuronate + rosuvastatin-5S-lactone | endoplasmic reticulum | - | - | -
RSVLACitr (reversible) | rosuvastatin-5S-lactone [endoplasmic reticulum] => rosuvastatin-5S-lactone [cytosol] | several | - | - | -
efflux of rosuvastatin-5S-lactone into bile | ATP [cytosol] + H2O [cytosol] + rosuvastatin-5S-lactone [cytosol] => ADP [cytosol] + H+ [cytosol] + Pi [cytosol] + rosuvastatin-5S-lactone [extracellular] | several | - | ABCG2 | -
RSVLACitr | rosuvastatin-5S-lactone [cytosol] => rosuvastatin-5S-lactone [endoplasmic reticulum] | several | - | - | -
conversion of lactone to open acid form of rosuvastatin (No1) | 2 H2O [cytosol] + rosuvastatin-5S-lactone [cytosol] + 2.2011e-08 prot_Q15166 [extracellular] => 2 H+ [cytosol] + rosuvastatin [cytosol] | several | - | PON3 | -
beta-glucuronidase of rosuvastatin-glucuronide in hepatocytes | 2 H2O + rosuvastatin-glucuronide => 2 glucuronate + 2 H+ + rosuvastatin | endoplasmic reticulum | - | - | -
RSVitr (reversible) | rosuvastatin [endoplasmic reticulum] => rosuvastatin [cytosol] | several | - | - | -
demethylation of rosuvastatin in hepatocytes (arm) | H+ + NADPH + O2 + 2 SAH + rosuvastatin => pmet_NDERSVhc | endoplasmic reticulum | - | CYP2C9 or CYP2C19 | -
demethylation of rosuvastatin in hepatocytes (No1) | 1.177e-05 prot_P11712 [extracellular] + pmet_NDERSVhc [endoplasmic reticulum] => H2O2 [endoplasmic reticulum] + NADP+ [endoplasmic reticulum] + 2 SAM [endoplasmic reticulum] + N-desmethyl-rosuvastatin [endoplasmic reticulum] | several | - | CYP2C9 | -
NDERSVitr (reversible) | N-desmethyl-rosuvastatin [endoplasmic reticulum] => N-desmethyl-rosuvastatin [cytosol] | several | - | - | -
efflux of N-desmethyl-rosuvastatin into bile | ATP [cytosol] + H2O [cytosol] + N-desmethyl-rosuvastatin [cytosol] => ADP [cytosol] + H+ [cytosol] + Pi [cytosol] + N-desmethyl-rosuvastatin [extracellular] | several | - | ABCG2 | -
NDERSVitr | N-desmethyl-rosuvastatin [cytosol] => N-desmethyl-rosuvastatin [endoplasmic reticulum] | several | - | - | -
demethylation of rosuvastatin in hepatocytes (No2) | 1.177e-05 prot_P33261 [extracellular] + pmet_NDERSVhc [endoplasmic reticulum] => H2O2 [endoplasmic reticulum] + NADP+ [endoplasmic reticulum] + 2 SAM [endoplasmic reticulum] + N-desmethyl-rosuvastatin [endoplasmic reticulum] | several | - | CYP2C19 | -
uptake of pravastatin by enterocytes via proton coupled mechanism | H+ [extracellular] + pravastatin [extracellular] => H+ [cytosol] + pravastatin [cytosol] | several | - | - | -
isomerization of pravastatin to 3-alpha-iso-pravastatin in hepatocytes | pravastatin => 3-alpha-iso-pravastatin | cytosol | - | - | -
3ISPVSitr (reversible) | 3-alpha-iso-pravastatin [cytosol] => 3-alpha-iso-pravastatin [endoplasmic reticulum] | several | - | - | -
3ISPVSitr | 3-alpha-iso-pravastatin [endoplasmic reticulum] => 3-alpha-iso-pravastatin [cytosol] | several | - | - | -
oxidation of 3-alpha-iso-pravastatin to 5,6-epoxy-3-alpha-iso-pravastatin in hepatocytes (No1) | H+ [endoplasmic reticulum] + NADPH [endoplasmic reticulum] + O2 [endoplasmic reticulum] + 3-alpha-iso-pravastatin [endoplasmic reticulum] + 2.1786e-05 prot_P08684 [extracellular] => H2O [endoplasmic reticulum] + NADP+ [endoplasmic reticulum] + 5,6-epoxy-3-alpha-iso-pravastatin [endoplasmic reticulum] | several | - | CYP3A4 | -
56EPPVSitr | 5,6-epoxy-3-alpha-iso-pravastatin [endoplasmic reticulum] => 5,6-epoxy-3-alpha-iso-pravastatin [cytosol] | several | - | - | -
efflux of 5,6-epoxy-3-alpha-iso-pravastatin into bile | ATP [cytosol] + H2O [cytosol] + 5,6-epoxy-3-alpha-iso-pravastatin [cytosol] => ADP [cytosol] + H+ [cytosol] + Pi [cytosol] + 5,6-epoxy-3-alpha-iso-pravastatin [extracellular] | several | - | ABCC2 or ABCB11 or ABCG2 | -
exit of 5,6-epoxy-3-alpha-iso-pravastatin into hepatic vein (reversible) | 5,6-epoxy-3-alpha-iso-pravastatin [extracellular] => 5,6-epoxy-3-alpha-iso-pravastatin [cytosol] | several | - | - | -
exit of 5,6-epoxy-3-alpha-iso-pravastatin into hepatic vein | 5,6-epoxy-3-alpha-iso-pravastatin [cytosol] => 5,6-epoxy-3-alpha-iso-pravastatin [extracellular] | several | - | - | -
56EPPVSitr (reversible) | 5,6-epoxy-3-alpha-iso-pravastatin [cytosol] => 5,6-epoxy-3-alpha-iso-pravastatin [endoplasmic reticulum] | several | - | - | -
oxidation of 3-alpha-iso-pravastatin to 7-hydroxy-3-alpha-iso-pravastatin in hepatocytes (No1) | H+ [endoplasmic reticulum] + NADPH [endoplasmic reticulum] + O2 [endoplasmic reticulum] + 3-alpha-iso-pravastatin [endoplasmic reticulum] + 2.1786e-05 prot_P08684 [extracellular] => H2O [endoplasmic reticulum] + NADP+ [endoplasmic reticulum] + 7-hydroxy-3-alpha-iso-pravastatin [endoplasmic reticulum] | several | - | CYP3A4 | -
7HPVSitr | 7-hydroxy-3-alpha-iso-pravastatin [endoplasmic reticulum] => 7-hydroxy-3-alpha-iso-pravastatin [cytosol] | several | - | - | -
efflux of 7-hydroxy-3-alpha-iso-pravastatin into bile | ATP [cytosol] + H2O [cytosol] + 7-hydroxy-3-alpha-iso-pravastatin [cytosol] => ADP [cytosol] + H+ [cytosol] + Pi [cytosol] + 7-hydroxy-3-alpha-iso-pravastatin [extracellular] | several | - | ABCC2 or ABCB11 or ABCG2 | -
exit of 7-hydroxy-3-alpha-iso-pravastatin into hepatic vein (reversible) | 7-hydroxy-3-alpha-iso-pravastatin [extracellular] => 7-hydroxy-3-alpha-iso-pravastatin [cytosol] | several | - | - | -
exit of 7-hydroxy-3-alpha-iso-pravastatin into hepatic vein | 7-hydroxy-3-alpha-iso-pravastatin [cytosol] => 7-hydroxy-3-alpha-iso-pravastatin [extracellular] | several | - | - | -
7HPVSitr (reversible) | 7-hydroxy-3-alpha-iso-pravastatin [cytosol] => 7-hydroxy-3-alpha-iso-pravastatin [endoplasmic reticulum] | several | - | - | -
isomerization of pravastatin to 6-epi-pravastatin in hepatocytes | pravastatin => 6-epipravastatin | cytosol | - | - | -
pravastatin efflux into lumen for excretion into feces | ATP [cytosol] + H2O [cytosol] + pravastatin [cytosol] => ADP [cytosol] + H+ [cytosol] + Pi [cytosol] + pravastatin [extracellular] | several | - | ABCC2 or ABCG2 | -
pravastatin exit into portal blood (reversible) | pravastatin [extracellular] => pravastatin [cytosol] | several | - | - | -
pravastatin exit into portal blood | pravastatin [cytosol] => pravastatin [extracellular] | several | - | - | -
PVSitr | pravastatin [cytosol] => pravastatin [endoplasmic reticulum] | several | - | - | -
glucuronidation of pravastatin in hepatocytes | UDP-glucuronate + pravastatin => H+ + UDP + pravastatin glucuronide | endoplasmic reticulum | - | - | -
PVSGLUCitr | pravastatin glucuronide [endoplasmic reticulum] => pravastatin glucuronide [cytosol] | several | - | - | -
efflux of pravastatin glucuronide into bile | ATP [cytosol] + H2O [cytosol] + pravastatin glucuronide [cytosol] => ADP [cytosol] + H+ [cytosol] + Pi [cytosol] + pravastatin glucuronide [extracellular] | several | - | ABCC2 or ABCB11 or ABCG2 | -
exit of pravastatin glucuronide into hepatic vein (reversible) | pravastatin glucuronide [extracellular] => pravastatin glucuronide [cytosol] | several | - | - | -
exit of pravastatin glucuronide into hepatic vein | pravastatin glucuronide [cytosol] => pravastatin glucuronide [extracellular] | several | - | - | -
PVSGLUCitr (reversible) | pravastatin glucuronide [cytosol] => pravastatin glucuronide [endoplasmic reticulum] | several | - | - | -
PVSitr (reversible) | pravastatin [endoplasmic reticulum] => pravastatin [cytosol] | several | - | - | -
uptake of pravastatin by enterocytes via proton coupled mechanism (reversible) | H+ [cytosol] + pravastatin [cytosol] => H+ [extracellular] + pravastatin [extracellular] | several | - | - | -
conversion of pravastatin to 3-alpha-5-beta-dihydroxy pravastatin in entercoytes (No1) | H+ [endoplasmic reticulum] + 2 NADPH [endoplasmic reticulum] + 2 O2 [endoplasmic reticulum] + pravastatin [endoplasmic reticulum] + 4.3573e-05 prot_P08684 [extracellular] => 2 H2O [endoplasmic reticulum] + 2 NADP+ [endoplasmic reticulum] + 3'-alpha,5'beta-dihydroxy-pravastatin / 3'-alpha5'beta6'beta-trihydroxy pravastatin [endoplasmic reticulum] | several | - | CYP3A4 | -
35DHPVSitr | 3'-alpha,5'beta-dihydroxy-pravastatin / 3'-alpha5'beta6'beta-trihydroxy pravastatin [endoplasmic reticulum] => 3'-alpha,5'beta-dihydroxy-pravastatin / 3'-alpha5'beta6'beta-trihydroxy pravastatin [cytosol] | several | - | - | -
35DHPVSitr (reversible) | 3'-alpha,5'beta-dihydroxy-pravastatin / 3'-alpha5'beta6'beta-trihydroxy pravastatin [cytosol] => 3'-alpha,5'beta-dihydroxy-pravastatin / 3'-alpha5'beta6'beta-trihydroxy pravastatin [endoplasmic reticulum] | several | - | - | -
oxidation of pravastatin to 3-hydroxy pravastatin in hepatocytes (arm) | H+ + NADPH + O2 + pravastatin => pmet_3HPVShc | endoplasmic reticulum | - | CYP3A4 or CYP4F2 or CYP4F3 | -
oxidation of pravastatin to 3-hydroxy pravastatin in hepatocytes (No1) | 2.1786e-05 prot_P08684 [extracellular] + pmet_3HPVShc [endoplasmic reticulum] => H2O [endoplasmic reticulum] + NADP+ [endoplasmic reticulum] + 3'-S-hydroxy-pravastatin [endoplasmic reticulum] | several | - | CYP3A4 | -
3HPVSitr | 3'-S-hydroxy-pravastatin [endoplasmic reticulum] => 3'-S-hydroxy-pravastatin [cytosol] | several | - | - | -
3HPVSitr (reversible) | 3'-S-hydroxy-pravastatin [cytosol] => 3'-S-hydroxy-pravastatin [endoplasmic reticulum] | several | - | - | -
oxidation of pravastatin to 3-hydroxy pravastatin in hepatocytes (No2) | 0.0006065 prot_P78329 [extracellular] + pmet_3HPVShc [endoplasmic reticulum] => H2O [endoplasmic reticulum] + NADP+ [endoplasmic reticulum] + 3'-S-hydroxy-pravastatin [endoplasmic reticulum] | several | - | CYP4F2 | -
oxidation of pravastatin to 3-hydroxy pravastatin in hepatocytes (No3) | 9.1075e-06 prot_Q08477 [extracellular] + pmet_3HPVShc [endoplasmic reticulum] => H2O [endoplasmic reticulum] + NADP+ [endoplasmic reticulum] + 3'-S-hydroxy-pravastatin [endoplasmic reticulum] | several | - | CYP4F3 | -
oxidation of pravastatin to desacyl pravastatin in hepatocytes (No1) | 6 H+ [endoplasmic reticulum] + NADPH [endoplasmic reticulum] + 5 SAH [endoplasmic reticulum] + pravastatin [endoplasmic reticulum] + 2.1786e-05 prot_P08684 [extracellular] => 2 H2O [endoplasmic reticulum] + NADP+ [endoplasmic reticulum] + 5 SAM [endoplasmic reticulum] + desacyl dehydro-pravastatin [endoplasmic reticulum] | several | - | CYP3A4 | -
DSPVSitr | desacyl dehydro-pravastatin [endoplasmic reticulum] => desacyl dehydro-pravastatin [cytosol] | several | - | - | -
efflux of desacyl dehydro-pravastatin into bile | ATP [cytosol] + H2O [cytosol] + desacyl dehydro-pravastatin [cytosol] => ADP [cytosol] + H+ [cytosol] + Pi [cytosol] + desacyl dehydro-pravastatin [extracellular] | several | - | ABCC2 or ABCB11 or ABCG2 | -
exit of desacyl dehydro-pravastatin into hepatic vein (reversible) | desacyl dehydro-pravastatin [extracellular] => desacyl dehydro-pravastatin [cytosol] | several | - | - | -
exit of desacyl dehydro-pravastatin into hepatic vein | desacyl dehydro-pravastatin [cytosol] => desacyl dehydro-pravastatin [extracellular] | several | - | - | -
DSPVSitr (reversible) | desacyl dehydro-pravastatin [cytosol] => desacyl dehydro-pravastatin [endoplasmic reticulum] | several | - | - | -
formation of triol metabolite of pravastatin in hepatocytes (No1) | 2 H+ [endoplasmic reticulum] + 2 NADPH [endoplasmic reticulum] + 2 O2 [endoplasmic reticulum] + pravastatin [endoplasmic reticulum] + 4.3573e-05 prot_P08684 [extracellular] => H2O2 [endoplasmic reticulum] + 2 NADP+ [endoplasmic reticulum] + triol metabolite of pravastatin [endoplasmic reticulum] | several | - | CYP3A4 | -
TRIPVSitr | triol metabolite of pravastatin [endoplasmic reticulum] => triol metabolite of pravastatin [cytosol] | several | - | - | -
efflux of triol metabolite of pravastatin into bile | ATP [cytosol] + H2O [cytosol] + triol metabolite of pravastatin [cytosol] => ADP [cytosol] + H+ [cytosol] + Pi [cytosol] + triol metabolite of pravastatin [extracellular] | several | - | ABCC2 or ABCB11 or ABCG2 | -
exit of triol metabolite of pravastatin into hepatic vein (reversible) | triol metabolite of pravastatin [extracellular] => triol metabolite of pravastatin [cytosol] | several | - | - | -
exit of triol metabolite of pravastatin into hepatic vein | triol metabolite of pravastatin [cytosol] => triol metabolite of pravastatin [extracellular] | several | - | - | -
TRIPVSitr (reversible) | triol metabolite of pravastatin [cytosol] => triol metabolite of pravastatin [endoplasmic reticulum] | several | - | - | -
oxidation of triol metabolite to 3-keto-5,6,-dihydroxy-pravastatin in hepatocytes (No1) | H+ [endoplasmic reticulum] + NADPH [endoplasmic reticulum] + O2 [endoplasmic reticulum] + triol metabolite of pravastatin [endoplasmic reticulum] + 2.1786e-05 prot_P08684 [extracellular] => 2 H2O [endoplasmic reticulum] + NADP+ [endoplasmic reticulum] + 3-keto-5,6,-dihydroxy-pravastatin [endoplasmic reticulum] | several | - | CYP3A4 | -
56DHPVSitr | 3-keto-5,6,-dihydroxy-pravastatin [endoplasmic reticulum] => 3-keto-5,6,-dihydroxy-pravastatin [cytosol] | several | - | - | -
efflux of 3-keto-5,6,-dihydroxy-pravastatin into bile | ATP [cytosol] + H2O [cytosol] + 3-keto-5,6,-dihydroxy-pravastatin [cytosol] => ADP [cytosol] + H+ [cytosol] + Pi [cytosol] + 3-keto-5,6,-dihydroxy-pravastatin [extracellular] | several | - | ABCC2 or ABCB11 or ABCG2 | -
exit of 3-keto-5,6,-dihydroxy-pravastatin into hepatic vein (reversible) | 3-keto-5,6,-dihydroxy-pravastatin [extracellular] => 3-keto-5,6,-dihydroxy-pravastatin [cytosol] | several | - | - | -
exit of 3-keto-5,6,-dihydroxy-pravastatin into hepatic vein | 3-keto-5,6,-dihydroxy-pravastatin [cytosol] => 3-keto-5,6,-dihydroxy-pravastatin [extracellular] | several | - | - | -
56DHPVSitr (reversible) | 3-keto-5,6,-dihydroxy-pravastatin [cytosol] => 3-keto-5,6,-dihydroxy-pravastatin [endoplasmic reticulum] | several | - | - | -
efflux of pitavastatin from enterocytes into portal blood (reversible) | pitavastatin [extracellular] => pitavastatin [cytosol] | several | - | - | -
efflux of pitavastatin by BCRP from the enterocytes into lumen | ATP [cytosol] + H2O [cytosol] + pitavastatin [cytosol] => ADP [cytosol] + H+ [cytosol] + Pi [cytosol] + pitavastatin [extracellular] | several | - | ABCG2 | -
efflux of pitavastatin from enterocytes into portal blood | pitavastatin [cytosol] => pitavastatin [extracellular] | several | - | - | -
PTVSTitr | pitavastatin [cytosol] => pitavastatin [endoplasmic reticulum] | several | - | - | -
PTVSTitr (reversible) | pitavastatin [endoplasmic reticulum] => pitavastatin [cytosol] | several | - | - | -
glucuronidation of pitavastatin in hepatocytes (arm) | 2 UDP-glucuronate + pitavastatin => pmet_PTVSTGLUChc | endoplasmic reticulum | - | UGT1A6 or UGT2B7 or UGT1A1 or UGT1A3 or UGT1A4 | -
glucuronidation of pitavastatin in hepatocytes (No1) | 1.9399e-07 prot_P19224 [extracellular] + pmet_PTVSTGLUChc [endoplasmic reticulum] => 2 UDP [endoplasmic reticulum] + pitavastatin-glucuronide [endoplasmic reticulum] | several | - | UGT1A6 | -
spontaneous conversion of glucuronide to lactone form of pitavastatin in hepatocytes | pitavastatin-glucuronide => 2 glucuronate + pitavastatin-lactone | endoplasmic reticulum | - | - | -
PTVSTLACitr | pitavastatin-lactone [endoplasmic reticulum] => pitavastatin-lactone [cytosol] | several | - | - | -
exit of pravastatin-lactone into hepatic vein | pitavastatin-lactone [cytosol] => pitavastatin-lactone [extracellular] | several | - | - | -
exit of pravastatin-lactone into hepatic vein (reversible) | pitavastatin-lactone [extracellular] => pitavastatin-lactone [cytosol] | several | - | - | -
PTVSTLACitr (reversible) | pitavastatin-lactone [cytosol] => pitavastatin-lactone [endoplasmic reticulum] | several | - | - | -
hydrolysis of latone to free acid form of pitavastatin in hepatocytes (No1) | 2 H2O [endoplasmic reticulum] + pitavastatin-lactone [endoplasmic reticulum] + 2.2011e-08 prot_Q15166 [extracellular] => 2 H+ [endoplasmic reticulum] + pitavastatin [endoplasmic reticulum] | several | - | PON3 | -
oxidation of pitavastatin to pitavastatin-M13 in hepatocytes (arm) | H+ + NADPH + 2 O2 + pitavastatin => pmet_PTVSTM13hr | endoplasmic reticulum | - | CYP2C9 or CYP2C8 | -
oxidation of pitavastatin to pitavastatin-M13 in hepatocytes (No1) | 1.177e-05 prot_P11712 [extracellular] + pmet_PTVSTM13hr [endoplasmic reticulum] => H2O2 [endoplasmic reticulum] + NADP+ [endoplasmic reticulum] + pitavastatin-M13 [endoplasmic reticulum] | several | - | CYP2C9 | -
PTVSTM13itr | pitavastatin-M13 [endoplasmic reticulum] => pitavastatin-M13 [cytosol] | several | - | - | -
PTVSTM13te | pitavastatin-M13 [cytosol] => pitavastatin-M13 [extracellular] | several | - | - | -
PTVSTM13te (reversible) | pitavastatin-M13 [extracellular] => pitavastatin-M13 [cytosol] | several | - | - | -
PTVSTM13itr (reversible) | pitavastatin-M13 [cytosol] => pitavastatin-M13 [endoplasmic reticulum] | several | - | - | -
oxidation of pitavastatin to pitavastatin-M13 in hepatocytes (No2) | 2.1786e-05 prot_P10632 [extracellular] + pmet_PTVSTM13hr [endoplasmic reticulum] => H2O2 [endoplasmic reticulum] + NADP+ [endoplasmic reticulum] + pitavastatin-M13 [endoplasmic reticulum] | several | - | CYP2C8 | -
oxidation of pitavastatin to pitavastatin-M3 in hepatocytes (No1) | O2 [endoplasmic reticulum] + pitavastatin [endoplasmic reticulum] + 0.0022222 prot_P08684 [extracellular] => 2 H2O [endoplasmic reticulum] + pitavastatin-M3 [endoplasmic reticulum] | several | - | CYP3A4 | -
PTVSTM3itr (reversible) | pitavastatin-M3 [endoplasmic reticulum] => pitavastatin-M3 [cytosol] | several | - | - | -
efflux of pitavastatin-M3 into bile | ATP [cytosol] + H2O [cytosol] + pitavastatin-M3 [cytosol] => ADP [cytosol] + H+ [cytosol] + Pi [cytosol] + pitavastatin-M3 [extracellular] | several | - | ABCG2 | -
PTVSTM3itr | pitavastatin-M3 [cytosol] => pitavastatin-M3 [endoplasmic reticulum] | several | - | - | -
glucuronidation of pitavastatin in hepatocytes (No2) | 1.9399e-07 prot_P16662 [extracellular] + pmet_PTVSTGLUChc [endoplasmic reticulum] => 2 UDP [endoplasmic reticulum] + pitavastatin-glucuronide [endoplasmic reticulum] | several | - | UGT2B7 | -
glucuronidation of pitavastatin in hepatocytes (No3) | 1.9399e-07 prot_P22309 [extracellular] + pmet_PTVSTGLUChc [endoplasmic reticulum] => 2 UDP [endoplasmic reticulum] + pitavastatin-glucuronide [endoplasmic reticulum] | several | - | UGT1A1 | -
glucuronidation of pitavastatin in hepatocytes (No4) | 1.9399e-07 prot_P35503 [extracellular] + pmet_PTVSTGLUChc [endoplasmic reticulum] => 2 UDP [endoplasmic reticulum] + pitavastatin-glucuronide [endoplasmic reticulum] | several | - | UGT1A3 | -
glucuronidation of pitavastatin in hepatocytes (No5) | 1.9399e-07 prot_P22310 [extracellular] + pmet_PTVSTGLUChc [endoplasmic reticulum] => 2 UDP [endoplasmic reticulum] + pitavastatin-glucuronide [endoplasmic reticulum] | several | - | UGT1A4 | -
oxidation of fluvastatin to 5-hydroxy-fluvastatin in hepatocytes (arm) | H+ + NADPH + O2 + fluvastatin => pmet_5OHFVShc | endoplasmic reticulum | - | CYP2D6 or CYP2C9 or CYP2C8 or CYP3A4 | -
oxidation of fluvastatin to 5-hydroxy-fluvastatin in hepatocytes (No1) | 2.1786e-05 prot_P10635 [extracellular] + pmet_5OHFVShc [endoplasmic reticulum] => H2O [endoplasmic reticulum] + NADP+ [endoplasmic reticulum] + 5-hydroxy-fluvastatin [endoplasmic reticulum] | several | - | CYP2D6 | -
glucuronidation of 5-hydroxy-fluvastatin | UDP-glucuronate + 5-hydroxy-fluvastatin => H+ + UDP + 5-hydroxy-fluvastatin-glucuronide | endoplasmic reticulum | - | - | -
5OHFVSGLUitr (reversible) | 5-hydroxy-fluvastatin-glucuronide [endoplasmic reticulum] => 5-hydroxy-fluvastatin-glucuronide [cytosol] | several | - | - | -
exit of 5-hydroxy-fluvastatin-glucuronide into hepatic vein for excretion in urine | 5-hydroxy-fluvastatin-glucuronide [cytosol] => 5-hydroxy-fluvastatin-glucuronide [extracellular] | several | - | - | -
exit of 5-hydroxy-fluvastatin-glucuronide into hepatic vein for excretion in urine (reversible) | 5-hydroxy-fluvastatin-glucuronide [extracellular] => 5-hydroxy-fluvastatin-glucuronide [cytosol] | several | - | - | -
5OHFVSGLUitr | 5-hydroxy-fluvastatin-glucuronide [cytosol] => 5-hydroxy-fluvastatin-glucuronide [endoplasmic reticulum] | several | - | - | -
glucuronidation of 6-hydroxy-fluvastatin | UDP-glucuronate + 5-hydroxy-fluvastatin => H+ + UDP + 6-hydroxy-fluvastatin-glucuronide | endoplasmic reticulum | - | - | -
6OHFVSGLUitr (reversible) | 6-hydroxy-fluvastatin-glucuronide [endoplasmic reticulum] => 6-hydroxy-fluvastatin-glucuronide [cytosol] | several | - | - | -
exit of 6-hydroxy-fluvastatin-glucuronide into hepatic vein for excretion in urine | 6-hydroxy-fluvastatin-glucuronide [cytosol] => 6-hydroxy-fluvastatin-glucuronide [extracellular] | several | - | - | -
exit of 6-hydroxy-fluvastatin-glucuronide into hepatic vein for excretion in urine (reversible) | 6-hydroxy-fluvastatin-glucuronide [extracellular] => 6-hydroxy-fluvastatin-glucuronide [cytosol] | several | - | - | -
6OHFVSGLUitr | 6-hydroxy-fluvastatin-glucuronide [cytosol] => 6-hydroxy-fluvastatin-glucuronide [endoplasmic reticulum] | several | - | - | -
5OHFVSitr | 5-hydroxy-fluvastatin [endoplasmic reticulum] => 5-hydroxy-fluvastatin [cytosol] | several | - | - | -
efflux of 5-hydroxy-fluvastatin into bile for excretion into faeces | ATP [cytosol] + H2O [cytosol] + 5-hydroxy-fluvastatin [cytosol] => ADP [cytosol] + H+ [cytosol] + Pi [cytosol] + 5-hydroxy-fluvastatin [extracellular] | several | - | - | -
5OHFVSitr (reversible) | 5-hydroxy-fluvastatin [cytosol] => 5-hydroxy-fluvastatin [endoplasmic reticulum] | several | - | - | -
oxidation of fluvastatin to 5-hydroxy-fluvastatin in hepatocytes (No2) | 1.177e-05 prot_P11712 [extracellular] + pmet_5OHFVShc [endoplasmic reticulum] => H2O [endoplasmic reticulum] + NADP+ [endoplasmic reticulum] + 5-hydroxy-fluvastatin [endoplasmic reticulum] | several | - | CYP2C9 | -
oxidation of fluvastatin to 5-hydroxy-fluvastatin in hepatocytes (No3) | 2.1786e-05 prot_P10632 [extracellular] + pmet_5OHFVShc [endoplasmic reticulum] => H2O [endoplasmic reticulum] + NADP+ [endoplasmic reticulum] + 5-hydroxy-fluvastatin [endoplasmic reticulum] | several | - | CYP2C8 | -
oxidation of fluvastatin to 5-hydroxy-fluvastatin in hepatocytes (No4) | 2.1786e-05 prot_P08684 [extracellular] + pmet_5OHFVShc [endoplasmic reticulum] => H2O [endoplasmic reticulum] + NADP+ [endoplasmic reticulum] + 5-hydroxy-fluvastatin [endoplasmic reticulum] | several | - | CYP3A4 | -
oxidation of fluvastatin to 6-hydroxy-fluvastatin in hepatocytes (No1) | H+ [endoplasmic reticulum] + NADPH [endoplasmic reticulum] + O2 [endoplasmic reticulum] + fluvastatin [endoplasmic reticulum] + 1.177e-05 prot_P11712 [extracellular] => H2O [endoplasmic reticulum] + NADP+ [endoplasmic reticulum] + 6-hydroxy-fluvastatin [endoplasmic reticulum] | several | - | CYP2C9 | -
6OHFVSitr (reversible) | 6-hydroxy-fluvastatin [endoplasmic reticulum] => 6-hydroxy-fluvastatin [cytosol] | several | - | - | -
efflux of 6-hydroxy-fluvastatin into bile for excretion into faeces | ATP [cytosol] + H2O [cytosol] + 6-hydroxy-fluvastatin [cytosol] => ADP [cytosol] + H+ [cytosol] + Pi [cytosol] + 6-hydroxy-fluvastatin [extracellular] | several | - | - | -
6OHFVSitr | 6-hydroxy-fluvastatin [cytosol] => 6-hydroxy-fluvastatin [endoplasmic reticulum] | several | - | - | -
oxidation of fluvastatin to N-desisopropyl-fluvastatin in hepatocytes (No1) | 4 H+ [endoplasmic reticulum] + NADPH [endoplasmic reticulum] + O2 [endoplasmic reticulum] + 3 SAH [endoplasmic reticulum] + fluvastatin [endoplasmic reticulum] + 1.177e-05 prot_P11712 [extracellular] => H2O2 [endoplasmic reticulum] + NADP+ [endoplasmic reticulum] + 3 SAM [endoplasmic reticulum] + N-desisopropyl-fluvastatin [endoplasmic reticulum] | several | - | CYP2C9 | -
DESFVSitr (reversible) | N-desisopropyl-fluvastatin [endoplasmic reticulum] => N-desisopropyl-fluvastatin [cytosol] | several | - | - | -
efflux of N-desisopropyl-fluvastatin into bile for excretion into faeces | ATP [cytosol] + H2O [cytosol] + N-desisopropyl-fluvastatin [cytosol] => ADP [cytosol] + H+ [cytosol] + Pi [cytosol] + N-desisopropyl-fluvastatin [extracellular] | several | - | - | -
DESFVSitr | N-desisopropyl-fluvastatin [cytosol] => N-desisopropyl-fluvastatin [endoplasmic reticulum] | several | - | - | -
TLACFVSitr | trans-lactone-fluvastatin [endoplasmic reticulum] => trans-lactone-fluvastatin [cytosol] | several | - | - | -
exit of trans-lactone-fluvastatin into hepatic vein for excretion in urine | trans-lactone-fluvastatin [cytosol] => trans-lactone-fluvastatin [extracellular] | several | - | - | -
exit of trans-lactone-fluvastatin into hepatic vein for excretion in urine (reversible) | trans-lactone-fluvastatin [extracellular] => trans-lactone-fluvastatin [cytosol] | several | - | - | -
TLACFVSitr (reversible) | trans-lactone-fluvastatin [cytosol] => trans-lactone-fluvastatin [endoplasmic reticulum] | several | - | - | -
formation of deoxy-fluvastatin-dinor (arm) | CoA + H2O + NAD+ + fluvastatin => pmet_DEOXFVShc | peroxisome | - | ACAA1 or EHHADH or HSD17B4 or ACOX1 | -
formation of deoxy-fluvastatin-dinor (No1) | 1.8769e-05 prot_P09110 [extracellular] + pmet_DEOXFVShc [peroxisome] => acetyl-CoA [peroxisome] + H+ [peroxisome] + H2O2 [peroxisome] + NADH [peroxisome] + deoxy-fluvastatin-dinor [peroxisome] | several | - | ACAA1 | -
DEOXFVSitx (reversible) | deoxy-fluvastatin-dinor [peroxisome] => deoxy-fluvastatin-dinor [cytosol] | several | - | - | -
exit of deoxy-fluvastatin-dinor into hepatic vein for excretion in urine | deoxy-fluvastatin-dinor [cytosol] => deoxy-fluvastatin-dinor [extracellular] | several | - | - | -
exit of deoxy-fluvastatin-dinor into hepatic vein for excretion in urine (reversible) | deoxy-fluvastatin-dinor [extracellular] => deoxy-fluvastatin-dinor [cytosol] | several | - | - | -
DEOXFVSitx | deoxy-fluvastatin-dinor [cytosol] => deoxy-fluvastatin-dinor [peroxisome] | several | - | - | -
formation of deoxy-fluvastatin-dinor (No2) | 1.5288e-07 prot_Q08426 [extracellular] + pmet_DEOXFVShc [peroxisome] => acetyl-CoA [peroxisome] + H+ [peroxisome] + H2O2 [peroxisome] + NADH [peroxisome] + deoxy-fluvastatin-dinor [peroxisome] | several | - | EHHADH | -
formation of deoxy-fluvastatin-dinor (No3) | 1.4172e-06 prot_P51659 [extracellular] + pmet_DEOXFVShc [peroxisome] => acetyl-CoA [peroxisome] + H+ [peroxisome] + H2O2 [peroxisome] + NADH [peroxisome] + deoxy-fluvastatin-dinor [peroxisome] | several | - | HSD17B4 | -
formation of deoxy-fluvastatin-dinor (No4) | 12.8601 prot_Q15067 [extracellular] + pmet_DEOXFVShc [peroxisome] => acetyl-CoA [peroxisome] + H+ [peroxisome] + H2O2 [peroxisome] + NADH [peroxisome] + deoxy-fluvastatin-dinor [peroxisome] | several | - | ACOX1 | -
demethylation of cerivastatin to M1 in hepatocytes (arm) | 2 H+ + NADPH + O2 + SAH + cerivastatin => pmet_CRVSM1hc | endoplasmic reticulum | - | CYP2C8 or CYP3A4 | -
demethylation of cerivastatin to M1 in hepatocytes (No1) | 2.1786e-05 prot_P10632 [extracellular] + pmet_CRVSM1hc [endoplasmic reticulum] => H2O2 [endoplasmic reticulum] + NADP+ [endoplasmic reticulum] + SAM [endoplasmic reticulum] + cerivastatin-M1 [endoplasmic reticulum] | several | - | CYP2C8 | -
hydroxylation of cerivastatin-M1 to M24 in hepatocytes (arm) | H+ + NADPH + O2 + cerivastatin-M1 => pmet_CRVS1M24hc | endoplasmic reticulum | - | CYP2C8 or CYP3A4 | -
hydroxylation of cerivastatin-M1 to M24 in hepatocytes (No1) | 2.1786e-05 prot_P10632 [extracellular] + pmet_CRVS1M24hc [endoplasmic reticulum] => H2O [endoplasmic reticulum] + NADP+ [endoplasmic reticulum] + cerivastatin-M24 [endoplasmic reticulum] | several | - | CYP2C8 | -
CRVSM24itr | cerivastatin-M24 [endoplasmic reticulum] => cerivastatin-M24 [cytosol] | several | - | - | -
efflux of cerivastatin-M24 into bile | ATP [cytosol] + H2O [cytosol] + cerivastatin-M24 [cytosol] => ADP [cytosol] + H+ [cytosol] + Pi [cytosol] + cerivastatin-M24 [extracellular] | several | - | ABCG2 | -
exit of cerivastatin-M24 into hepatic vein (reversible) | cerivastatin-M24 [extracellular] => cerivastatin-M24 [cytosol] | several | - | - | -
exit of cerivastatin-M24 into hepatic vein | cerivastatin-M24 [cytosol] => cerivastatin-M24 [extracellular] | several | - | - | -
CRVSM24itr (reversible) | cerivastatin-M24 [cytosol] => cerivastatin-M24 [endoplasmic reticulum] | several | - | - | -
hydroxylation of cerivastatin-M1 to M24 in hepatocytes (No2) | 2.1786e-05 prot_P08684 [extracellular] + pmet_CRVS1M24hc [endoplasmic reticulum] => H2O [endoplasmic reticulum] + NADP+ [endoplasmic reticulum] + cerivastatin-M24 [endoplasmic reticulum] | several | - | CYP3A4 | -
glucuronidation of cerivastatin-M1 (arm) | UDP-glucuronate + cerivastatin-M1 => pmet_CVM1GLUChc | endoplasmic reticulum | - | UGT1A1 or UGT1A3 | -
glucuronidation of cerivastatin-M1 (No1) | 1.9399e-07 prot_P22309 [extracellular] + pmet_CVM1GLUChc [endoplasmic reticulum] => H+ [endoplasmic reticulum] + UDP [endoplasmic reticulum] + cerivastatin-M1-glucuronide [endoplasmic reticulum] | several | - | UGT1A1 | -
spontaneous conversion of glucuronide to cerivastatin-M22 in hepatocytes | SAM + cerivastatin-M1-glucuronide => glucuronate + H+ + SAH + cerivastatin-M22 | endoplasmic reticulum | - | - | -
CRVSM22itr | cerivastatin-M22 [endoplasmic reticulum] => cerivastatin-M22 [cytosol] | several | - | - | -
de-lactonization of cerivastatin-M22 to cerivastatin-M1 in hepatocytes | H+ + H2O + SAH + cerivastatin-M22 => SAM + cerivastatin-M1 | cytosol | - | - | -
exit of cerivastatin-M1 into hepatic vein | cerivastatin-M1 [cytosol] => cerivastatin-M1 [extracellular] | several | - | - | -
exit of cerivastatin-M1 into hepatic vein (reversible) | cerivastatin-M1 [extracellular] => cerivastatin-M1 [cytosol] | several | - | - | -
efflux of cerivastatin-M1 into bile | ATP [cytosol] + H2O [cytosol] + cerivastatin-M1 [cytosol] => ADP [cytosol] + H+ [cytosol] + Pi [cytosol] + cerivastatin-M1 [extracellular] | several | - | ABCG2 | -
CRVSM22itr (reversible) | cerivastatin-M22 [cytosol] => cerivastatin-M22 [endoplasmic reticulum] | several | - | - | -
beta-glucuronidase of cerivastatin-M1-glucuronide to M1 form (No1) | H2O [endoplasmic reticulum] + cerivastatin-M1-glucuronide [endoplasmic reticulum] + 1.0064e-06 prot_P08236 [extracellular] => glucuronate [endoplasmic reticulum] + cerivastatin-M1 [endoplasmic reticulum] | several | - | GUSB | -
glucuronidation of cerivastatin-M1 (No2) | 1.9399e-07 prot_P35503 [extracellular] + pmet_CVM1GLUChc [endoplasmic reticulum] => H+ [endoplasmic reticulum] + UDP [endoplasmic reticulum] + cerivastatin-M1-glucuronide [endoplasmic reticulum] | several | - | UGT1A3 | -
demethylation of cerivastatin to M1 in hepatocytes (No2) | 2.1786e-05 prot_P08684 [extracellular] + pmet_CRVSM1hc [endoplasmic reticulum] => H2O2 [endoplasmic reticulum] + NADP+ [endoplasmic reticulum] + SAM [endoplasmic reticulum] + cerivastatin-M1 [endoplasmic reticulum] | several | - | CYP3A4 | -
hydroxylation of cerivastatin to M23 in hepatocytes (No1) | H+ [endoplasmic reticulum] + NADPH [endoplasmic reticulum] + O2 [endoplasmic reticulum] + cerivastatin [endoplasmic reticulum] + 2.1786e-05 prot_P10632 [extracellular] => H2O [endoplasmic reticulum] + NADP+ [endoplasmic reticulum] + cerivastatin-M23 [endoplasmic reticulum] | several | - | CYP2C8 | -